A KEGG organism pathway
Organism: Saccharolobus islandicus Y.N.15.51 (Prokaryotes > Archaea > Thermoproteota > Saccharolobus)
Genes are placed on KEGG's reference pathway by orthology. The organism may not use every step.

[Reactions]
* UDP-glucose <=> UDP-glucuronate. UDP-glucose + H2O + 2 NAD+ <=> UDP-glucuronate + 2 NADH + 2 H+ (R00286, EC 1.1.1.22). Catalysed by UDPglucose 6-dehydrogenase: YN1551_2332, YN1551_2405.
* beta-D-Glucuronoside => D-Glucuronate. H2O + beta-D-Glucuronoside <=> D-Glucuronate + Alcohol (R01478, EC 3.2.1.31). Catalysed by beta-glucuronidase: YN1551_0450.
* Xylitol <=> D-Xylulose. Xylitol + NAD+ <=> D-Xylulose + NADH + H+ (R01896, EC 1.1.1.14). Catalysed by L-iditol 2-dehydrogenase: YN1551_0659, YN1551_2069.
* D-Glucose 1-phosphate => UDP-glucose. UTP + D-Glucose 1-phosphate <=> Diphosphate + UDP-glucose (R00289, EC 2.7.7.9). Catalysed by UTP--glucose-1-phosphate uridylyltransferase: YN1551_2333, YN1551_2406.
* 2-Dehydro-3-deoxy-D-xylonate => 2,5-Dioxopentanoate. 2-Dehydro-3-deoxy-D-xylonate <=> 2,5-Dioxopentanoate + H2O (R09186, EC 4.2.1.141). Catalysed by 2-dehydro-3-deoxy-D-arabinonate dehydratase: YN1551_0530.
* 2,5-Dioxopentanoate => 2-Oxoglutarate. 2,5-Dioxopentanoate + NADP+ + H2O <=> 2-Oxoglutarate + NADPH + H+ (R00264, EC 1.2.1.26). Catalysed by 2,5-dioxopentanoate dehydrogenase: YN1551_0529.

Name of this pathway: Pentose and glucuronate interconversions - Saccharolobus islandicus Y.N.15.51
KEGG pathway sin00040
Class: Metabolism > Carbohydrate metabolism
